Model Exported from COBRA Toolbox (emilpaulitz/PCM): galactolipid synthesis, eukaryotic pathway
Organism: Arabidopsis thaliana
4 reactions and 2 genes.

- UDP-alpha-D-galactose [chloroplast] + [GL0201] DG(18:2(9Z,12Z)/18:2(9Z,12Z)) [chloroplastMembrane] => Uridine diphosphate [chloroplast] + H+, proton [chloroplast] + [GL0501] MGDG(18:2(9Z,12Z)/18:2(9Z,12Z)) [chloroplastMembrane]. monogalactosyldiacylglycerol synthase (EC 2.4.1.46), no gene assigned. PMID 11553816. KEGG R02691; MetaNetX MNXR147755.
- O2, oxygen [chloroplast] + 2 H+, proton [chloroplast] + 2 Reduced ferredoxin [chloroplast] + [GL0501] MGDG(18:1(9Z)/18:2(9Z,12Z)) [chloroplastMembrane] => 2 H2O, water [chloroplast] + 2 Oxidized ferredoxin [chloroplast] + [GL0501] MGDG(18:2(9Z,12Z)/18:2(9Z,12Z)) [chloroplastMembrane]. omega-6 fatty acid desaturase, chloroplastic (EC 1.14.19.23), encoded by LOC112289446 or LOC112292746.
- UDP-alpha-D-galactose [chloroplast] + [GL0501] MGDG(18:2(9Z,12Z)/18:2(9Z,12Z)) [chloroplastMembrane] => Uridine diphosphate [chloroplast] + H+, proton [chloroplast] + [GL0501] DGDG(18:2(9Z,12Z)/18:2(9Z,12Z)) [chloroplastMembrane]. digalactosyldiacylglycerol synthase (EC 2.4.1.241), no gene assigned. KEGG R04469; MetaNetX MNXR148749.
- O2, oxygen [chloroplast] + 2 H+, proton [chloroplast] + 2 Reduced ferredoxin [chloroplast] + [GL0501] DGDG(18:1(9Z)_18:2(9Z,12Z)) [chloroplastMembrane] => 2 H2O, water [chloroplast] + 2 Oxidized ferredoxin [chloroplast] + [GL0501] DGDG(18:2(9Z,12Z)/18:2(9Z,12Z)) [chloroplastMembrane]. omega-6 fatty acid desaturase, chloroplastic (EC 1.14.19.23), encoded by LOC112289446 or LOC112292746.